One subsystem of 1249615.4 (emmamglass/PATHGENN), a genome-scale metabolic model of Mycobacterium tuberculosis K: 41 reactions.
The model file names no subsystems; reactions are grouped by the subsystem or pathway that their identifiers have in BiGG, VMH, KEGG or MetaCyc, so a group may be only a fragment of its pathway.

1. cobalt (Co+2) transport via diffusion (extracellular to periplasm)
   Co2+ [extracellular] <-> Co2+ [cytosol]

2. Chloride/Proton Antiport
   2 Cl- [extracellular] + H+ [extracellular] <-> H+ [cytosol] + 2 Cl- [cytosol]

3. adenosine transport via diffusion (extracellular to periplasm)
   Adenosine [extracellular] <-> Adenosine [cytosol]

4. Cotransport of L-methionine and H+
   2 L-Methionine [extracellular] + 2 H+ [extracellular] <-> 2 L-Methionine [cytosol] + 2 H+ [cytosol]

5. Cotransport of L-leucine and H+
   2 H+ [extracellular] + 2 L-Leucine [extracellular] <-> 2 H+ [cytosol] + 2 L-Leucine [cytosol]

6. Riboflavin permease
   Riboflavin [extracellular] <-> Riboflavin [cytosol]

7. Pyridoxine active transporter
   Pyridoxol [extracellular] + H2O [cytosol] + ATP [cytosol] -> ADP [cytosol] + Phosphate [cytosol] + H+ [cytosol] + Pyridoxol [cytosol]

8. ATP phosphohydrolase (polar-amino-acid-importing), EC 3.6.3.21
   H2O [extracellular] + ATP [cytosol] + L-Tyrosine [extracellular] -> ADP [cytosol] + Phosphate [cytosol] + H+ [cytosol] + L-Tyrosine [cytosol]

9. deoxycytidine transport via diffusion (extracellular to periplasm)
   Deoxycytidine [extracellular] <-> Deoxycytidine [cytosol]

10. tryptophan uptake
   L-Tryptophan [extracellular] <-> L-Tryptophan [cytosol]

11. calcium efflux  via ABC system, EC 3.6.3.-, 3.6.3.8, 7.2.2.h
   Ca2+ [extracellular] + H2O [extracellular] + ATP [cytosol] <-> ADP [cytosol] + Phosphate [cytosol] + Ca2+ [cytosol] + H+ [cytosol]

12. sulfate transport in via proton symport, EC 2.A.53.-.-
   Sulfate [extracellular] + H+ [extracellular] <-> Sulfate [cytosol] + H+ [cytosol]

13. sulfate transport via sodium symport
   Sulfate [extracellular] + 2 Na+ [extracellular] <-> Sulfate [cytosol] + 2 Na+ [cytosol]

14. Mannose-6-phosphate transport via phosphate antiport
   2 Phosphate [extracellular] + D-mannose-6-phosphate [extracellular] <-> D-mannose-6-phosphate [cytosol] + 2 Phosphate [cytosol]

15. MAN6P transport in/out via proton symport
   D-mannose-6-phosphate [extracellular] + H+ [extracellular] <-> H+ [cytosol] + D-mannose-6-phosphate [cytosol]

16. Cotransport of L-phenylalanine and H+
   2 L-Phenylalanine [extracellular] + 2 H+ [extracellular] <-> 2 L-Phenylalanine [cytosol] + 2 H+ [cytosol]

17. Pantothenate transport via diffusion (extracellular to periplasm)
   PAN [extracellular] <-> PAN [cytosol]

18. Folate Transport (Plasma Membrane)
   Folate [extracellular] <-> Folate [cytosol]

19. Thiamine transport via diffusion (extracellular to periplasm)
   Thiamin [extracellular] <-> Thiamin [cytosol]

20. Nicotinamide Transport
   Nicotinamide [extracellular] <-> Nicotinamide [cytosol]

21. manganese transport in via permease (no H+)
   Mn2+ [extracellular] <-> Mn2+ [cytosol]

22. Light_rxn_1
   2 NADPH [cytosol] + O2 [cytosol] + 14 H+ [cytosol] -> 2 H2O [extracellular] + 2 NADP [cytosol] + 12 H+ [extracellular]

23. Choline Transport Via Abc System
   Choline [extracellular] + H2O [extracellular] + ATP [cytosol] -> ADP [cytosol] + Phosphate [cytosol] + H+ [cytosol] + Choline [cytosol]

24. magnesium transport in/out via permease (no H+), EC 1.A.35.-.-
   Mg [extracellular] <-> Mg [cytosol]

25. deoxyuridine transport via diffusion (extracellular to periplasm)
   Deoxyuridine [extracellular] <-> Deoxyuridine [cytosol]

26. Cotransport of L-histidine and H+
   2 H+ [extracellular] + 2 L-Histidine [extracellular] <-> 2 H+ [cytosol] + 2 L-Histidine [cytosol]

27. Biotin ABC transporter
   BIOT [extracellular] + H2O [extracellular] + ATP [cytosol] -> ADP [cytosol] + Phosphate [cytosol] + H+ [cytosol] + BIOT [cytosol]

28. L-lysine transport via diffusion (extracellular to periplasm)
   L-Lysine [extracellular] <-> L-Lysine [cytosol]

29. Cotransport of L-alanine and H+
   2 L-Alanine [extracellular] + 2 H+ [extracellular] <-> 2 L-Alanine [cytosol] + 2 H+ [cytosol]

30. Aspartate transport via proton symport (2 H) (periplasm)
   L-Aspartate [extracellular] + 2 H+ [extracellular] <-> L-Aspartate [cytosol] + 2 H+ [cytosol]

31. L-Isoleucine Transport In Via Sodium Symport
   L-Isoleucine [extracellular] + Na+ [extracellular] <-> L-Isoleucine [cytosol] + Na+ [cytosol]

32. sodium independent glutamine/arginine exchange
   L-Arginine [extracellular] + L-Glutamine [extracellular] <-> L-Arginine [cytosol] + L-Glutamine [cytosol]

33. -
   L-Glutamate [extracellular] + L-Proline [extracellular] <-> L-Glutamate [cytosol] + L-Proline [cytosol]

34. Cotransport of L-serine and H+
   2 L-Serine [extracellular] + 2 H+ [extracellular] <-> 2 L-Serine [cytosol] + 2 H+ [cytosol]

35. L-Valine Transport In Via Sodium Symport
   L-Valine [extracellular] + Na+ [extracellular] <-> L-Valine [cytosol] + Na+ [cytosol]

36. Trans-Rxnbwi-115362.Ce.Maizeexp.Asn_Asn
   L-Asparagine [extracellular] <-> L-Asparagine [cytosol]

37. Cotransport of L-cysteine and H+
   2 H+ [extracellular] + 2 L-Cysteine [extracellular] <-> 2 H+ [cytosol] + 2 L-Cysteine [cytosol]

38. Trans-Rxnavi-27033.Ce.Brachyexp.Siroheme_Siroheme
   H+ [extracellular] + Siroheme [extracellular] <-> H+ [cytosol] + Siroheme [cytosol]

39. Cotransport of L-glycine and H+
   2 Glycine [extracellular] + 2 H+ [extracellular] <-> 2 Glycine [cytosol] + 2 H+ [cytosol]

40. Light_rxn_2
   3 ADP [cytosol] + 3 Phosphate [extracellular] + 14 H+ [extracellular] <-> 3 H2O [cytosol] + 3 ATP [cytosol] + 11 H+ [cytosol]

41. Atp Phosphohydrolase (Polar-Amino-Acid-Importing), EC 3.6.3.21
   L-Threonine [extracellular] + H2O [extracellular] + ATP [cytosol] -> ADP [cytosol] + Phosphate [cytosol] + H+ [cytosol] + L-Threonine [cytosol]

Subsystem: Transport